AGORA 1.03 Clostridium bifermentans ATCC 19299: Pyrimidine catabolism
Organism: Clostridium bifermentans ATCC 19299
16 reactions and 14 genes.

- dCMP + H2O + H+ <-> dUMP + Ammonium in the cytosol. DCMP Deaminase (EC 3.5.4.12), encoded by g.208271.CDS.2911.
- dUMP + H2O -> Deoxyuridine + phosphate in the cytosol. 5-Nucleotidase (dUMP) (EC 3.1.3.5, 3.1.3.89), encoded by g.208271.CDS.2220.
- dCTP + 2 H2O -> dUMP + Ammonium + Diphosphate in the cytosol. dCTP aminohydrolase (dUMP-forming), encoded by g.208271.CDS.1855.
- Deoxycytidine + H2O + H+ -> Deoxyuridine + Ammonium in the cytosol. Deoxycytidine Deaminase (EC 3.5.4.5), encoded by g.208271.CDS.1855 or g.208271.CDS.54.
- 5,6-dihydrouracil + H2O -> N-carbamoyl-beta-alaninate + H+ in the cytosol. Dihydropyrimidinase (5, 6-Dihydrouracil) (EC 3.5.2.2), encoded by g.208271.CDS.2325 or g.208271.CDS.2865.
- 5,6-dihydrothymine + H2O -> 3-Ureidoisobutyrate + H+ in the cytosol. Dihydropyrimidinase (Dihydrothymine) (EC 3.5.2.2), encoded by g.208271.CDS.2865 or g.208271.CDS.2325.
- 5,6-dihydrouracil + NADP+ <-> H+ + NADPH + uracil in the cytosol. Dihydrouracil Dehydrogenase (NADP) (EC 1.3.1.2), encoded by g.208271.CDS.2737.
- phosphate + Uridine <-> alpha-D-Ribose 1-phosphate + uracil in the cytosol. Pyrimidine-Nucleoside Phosphorylase (Uracil) (EC 2.4.2.2, 2.4.2.3), encoded by (g.208271.CDS.1240 or g.208271.CDS.2354) or g.208271.CDS.1943.
- cytosine + alpha-D-Ribose 1-phosphate <-> Cytidine + phosphate in the cytosol. pyrimidine nucleoside phosphorylase cytosine, encoded by g.208271.CDS.1240 or g.208271.CDS.2354.
- Cytidine + H2O + H+ -> Ammonium + Uridine in the cytosol. Cytidine Deaminase (EC 3.5.4.5), encoded by g.208271.CDS.1855 or g.208271.CDS.54.
- 5,6-dihydrothymine + NADP+ <-> H+ + NADPH + Thymine in the cytosol. Dihydrothymin Dehydrogenase (NADP) (EC 1.3.1.2), encoded by g.208271.CDS.2737.
- dUTP + H2O -> dUMP + H+ + Diphosphate in the cytosol. DUTP Diphosphatase (EC 3.6.1.-, 3.6.1.23, 3.6.1.9), encoded by g.208271.CDS.2285 or g.208271.CDS.157.
- CMP + H2O -> Cytidine + phosphate in the cytosol. 5-Nucleotidase (CMP) (EC 3.1.3.5, 3.1.3.91), no gene assigned.
- dTMP + H2O -> phosphate + Thymidine in the cytosol. 5-Nucleotidase (dTMP) (EC 3.1.3.35, 3.1.3.5, 3.1.3.89), no gene assigned.
- H2O + P1,P4-Bis(5-uridyl) tetraphosphate; UppppU <-> 2 H+ + UMP + UTP in the cytosol. P1,P4-Bis(5-nucleosyl)-tetraphosphate nucleotidohydrolase, encoded by g.208271.CDS.1900 or g.208271.CDS.2385.
- H2O + UMP -> phosphate + Uridine in the cytosol. 5-Nucleotidase (UMP) (EC 3.1.3.5), no gene assigned.

Genes: g.208271.CDS.1855, g.208271.CDS.54, g.208271.CDS.2911, g.208271.CDS.2325, g.208271.CDS.2865, g.208271.CDS.2737, g.208271.CDS.2285, g.208271.CDS.157, g.208271.CDS.2220, g.208271.CDS.1240, g.208271.CDS.2354, g.208271.CDS.1943, g.208271.CDS.1900, g.208271.CDS.2385